# Metabolic pathways - Streptococcus mitis (part 1 of 4)
KEGG pathway smb01100
Organism: Streptococcus mitis (Prokaryotes > Bacteria > Bacilli > Streptococcus)
Projected from a reference pathway through KEGG orthologs, so not all of it need apply to this organism.
Class: Pathway map

Fatty acid biosynthesis, elongation (module M00083, complete in this genome)
1) Acetyl-[acyl-carrier protein] + Malonyl-[acyl-carrier protein] <=> Acetoacetyl-[acp]. Acetyl-[acyl-carrier protein] + Malonyl-[acyl-carrier protein] <=> Acetoacetyl-[acp] + CO2 + Acyl-carrier protein (R04355, EC 2.3.1.179). Catalysed by 3-oxoacyl-[acyl-carrier-protein] synthase II: fabB (smi_1679).
2) Acetoacetyl-[acp] <=> (3R)-3-Hydroxybutanoyl-[acyl-carrier protein]. (3R)-3-Hydroxybutanoyl-[acyl-carrier protein] + NADP+ <=> Acetoacetyl-[acp] + NADPH + H+ (R04533, EC 1.1.1.100). Catalysed by 3-oxoacyl-[acyl-carrier protein] reductase: smi_0845, fabG (smi_1680).
3) (3R)-3-Hydroxybutanoyl-[acyl-carrier protein] <=> But-2-enoyl-[acyl-carrier protein]. (3R)-3-Hydroxybutanoyl-[acyl-carrier protein] <=> But-2-enoyl-[acyl-carrier protein] + H2O (R04428, EC 4.2.1.59). Catalysed by 3-hydroxyacyl-[acyl-carrier-protein] dehydratase: fabA (smi_1677).
4) But-2-enoyl-[acyl-carrier protein] <=> Butyryl-[acp]. Butyryl-[acp] + NAD+ <=> But-2-enoyl-[acyl-carrier protein] + NADH + H+ (R04429, EC 1.3.1.9). Catalysed by enoyl-[acyl-carrier protein] reductase II: fabK (smi_1682).
5) Butyryl-[acp] + Malonyl-[acyl-carrier protein] <=> 3-Oxohexanoyl-[acp]. Butyryl-[acp] + Malonyl-[acyl-carrier protein] <=> 3-Oxohexanoyl-[acp] + CO2 + Acyl-carrier protein (R04952, EC 2.3.1.179). Catalysed by 3-oxoacyl-[acyl-carrier-protein] synthase II: fabB.
6) 3-Oxohexanoyl-[acp] <=> (3R)-3-Hydroxyhexanoyl-[acyl-carrier protein]. (3R)-3-Hydroxyhexanoyl-[acyl-carrier protein] + NADP+ <=> 3-Oxohexanoyl-[acp] + NADPH + H+ (R04953, EC 1.1.1.100). Catalysed by 3-oxoacyl-[acyl-carrier protein] reductase: smi_0845, fabG.
7) (3R)-3-Hydroxyhexanoyl-[acyl-carrier protein] <=> trans-Hex-2-enoyl-[acp]. (3R)-3-Hydroxyhexanoyl-[acyl-carrier protein] <=> trans-Hex-2-enoyl-[acp] + H2O (R04954, EC 4.2.1.59). Catalysed by 3-hydroxyacyl-[acyl-carrier-protein] dehydratase: fabA.
8) trans-Hex-2-enoyl-[acp] <=> Hexanoyl-[acp]. Hexanoyl-[acp] + NAD+ <=> trans-Hex-2-enoyl-[acp] + NADH + H+ (R04955, EC 1.3.1.9). Catalysed by enoyl-[acyl-carrier protein] reductase II: fabK.
9) Hexanoyl-[acp] + Malonyl-[acyl-carrier protein] <=> 3-Oxooctanoyl-[acp]. Hexanoyl-[acp] + Malonyl-[acyl-carrier protein] <=> 3-Oxooctanoyl-[acp] + CO2 + Acyl-carrier protein (R04957, EC 2.3.1.179). Catalysed by 3-oxoacyl-[acyl-carrier-protein] synthase II: fabB.
10) 3-Oxooctanoyl-[acp] <=> (3R)-3-Hydroxyoctanoyl-[acyl-carrier protein]. (3R)-3-Hydroxyoctanoyl-[acyl-carrier protein] + NADP+ <=> 3-Oxooctanoyl-[acp] + NADPH + H+ (R04536, EC 1.1.1.100). Catalysed by 3-oxoacyl-[acyl-carrier protein] reductase: smi_0845, fabG.
11) (3R)-3-Hydroxyoctanoyl-[acyl-carrier protein] <=> trans-Oct-2-enoyl-[acp]. (3R)-3-Hydroxyoctanoyl-[acyl-carrier protein] <=> trans-Oct-2-enoyl-[acp] + H2O (R04537, EC 4.2.1.59). Catalysed by 3-hydroxyacyl-[acyl-carrier-protein] dehydratase: fabA.
12) trans-Oct-2-enoyl-[acp] <=> Octanoyl-[acp]. Octanoyl-[acp] + NAD+ <=> trans-Oct-2-enoyl-[acp] + NADH + H+ (R04958, EC 1.3.1.9). Catalysed by enoyl-[acyl-carrier protein] reductase II: fabK.
13) Octanoyl-[acp] + Malonyl-[acyl-carrier protein] <=> 3-Oxodecanoyl-[acp]. Octanoyl-[acp] + Malonyl-[acyl-carrier protein] <=> 3-Oxodecanoyl-[acp] + CO2 + Acyl-carrier protein (R04960, EC 2.3.1.179). Catalysed by 3-oxoacyl-[acyl-carrier-protein] synthase II: fabB.
14) 3-Oxodecanoyl-[acp] <=> (3R)-3-Hydroxydecanoyl-[acyl-carrier protein]. (3R)-3-Hydroxydecanoyl-[acyl-carrier protein] + NADP+ <=> 3-Oxodecanoyl-[acp] + NADPH (R04534, EC 1.1.1.100). Catalysed by 3-oxoacyl-[acyl-carrier protein] reductase: smi_0845, fabG.
15) (3R)-3-Hydroxydecanoyl-[acyl-carrier protein] <=> trans-Dec-2-enoyl-[acp]. (3R)-3-Hydroxydecanoyl-[acyl-carrier protein] <=> trans-Dec-2-enoyl-[acp] + H2O (R04535, EC 4.2.1.59). Catalysed by 3-hydroxyacyl-[acyl-carrier-protein] dehydratase: fabA.
16) trans-Dec-2-enoyl-[acp] <=> Decanoyl-[acp]. Decanoyl-[acp] + NAD+ <=> trans-Dec-2-enoyl-[acp] + NADH + H+ (R04961, EC 1.3.1.9). Catalysed by enoyl-[acyl-carrier protein] reductase II: fabK.
17) Decanoyl-[acp] + Malonyl-[acyl-carrier protein] <=> 3-Oxododecanoyl-[acp]. Decanoyl-[acp] + Malonyl-[acyl-carrier protein] <=> 3-Oxododecanoyl-[acp] + CO2 + Acyl-carrier protein (R04963, EC 2.3.1.179). Catalysed by 3-oxoacyl-[acyl-carrier-protein] synthase II: fabB.
18) 3-Oxododecanoyl-[acp] <=> (3R)-3-Hydroxydodecanoyl-[acyl-carrier protein]. (3R)-3-Hydroxydodecanoyl-[acyl-carrier protein] + NADP+ <=> 3-Oxododecanoyl-[acp] + NADPH + H+ (R04964, EC 1.1.1.100). Catalysed by 3-oxoacyl-[acyl-carrier protein] reductase: smi_0845, fabG.
19) (3R)-3-Hydroxydodecanoyl-[acyl-carrier protein] <=> trans-Dodec-2-enoyl-[acp]. (3R)-3-Hydroxydodecanoyl-[acyl-carrier protein] <=> trans-Dodec-2-enoyl-[acp] + H2O (R04965, EC 4.2.1.59). Catalysed by 3-hydroxyacyl-[acyl-carrier-protein] dehydratase: fabA.
20) trans-Dodec-2-enoyl-[acp] <=> Dodecanoyl-[acyl-carrier protein]. Dodecanoyl-[acyl-carrier protein] + NAD+ <=> trans-Dodec-2-enoyl-[acp] + NADH + H+ (R04724, EC 1.3.1.9). Catalysed by enoyl-[acyl-carrier protein] reductase II: fabK.
21) Dodecanoyl-[acyl-carrier protein] + Malonyl-[acyl-carrier protein] <=> 3-Oxotetradecanoyl-[acp]. Dodecanoyl-[acyl-carrier protein] + Malonyl-[acyl-carrier protein] <=> 3-Oxotetradecanoyl-[acp] + CO2 + Acyl-carrier protein (R04726, EC 2.3.1.179). Catalysed by 3-oxoacyl-[acyl-carrier-protein] synthase II: fabB.
22) 3-Oxotetradecanoyl-[acp] <=> (3R)-3-Hydroxytetradecanoyl-[acyl-carrier protein]. (3R)-3-Hydroxytetradecanoyl-[acyl-carrier protein] + NADP+ <=> 3-Oxotetradecanoyl-[acp] + NADPH + H+ (R04566, EC 1.1.1.100). Catalysed by 3-oxoacyl-[acyl-carrier protein] reductase: smi_0845, fabG.
23) (3R)-3-Hydroxytetradecanoyl-[acyl-carrier protein] <=> trans-Tetradec-2-enoyl-[acp]. (3R)-3-Hydroxytetradecanoyl-[acyl-carrier protein] <=> trans-Tetradec-2-enoyl-[acp] + H2O (R04568, EC 4.2.1.59). Catalysed by 3-hydroxyacyl-[acyl-carrier-protein] dehydratase: fabA.
24) trans-Tetradec-2-enoyl-[acp] <=> Tetradecanoyl-[acp]. Tetradecanoyl-[acp] + NAD+ <=> trans-Tetradec-2-enoyl-[acp] + NADH + H+ (R04966, EC 1.3.1.9). Catalysed by enoyl-[acyl-carrier protein] reductase II: fabK.
25) Tetradecanoyl-[acp] + Malonyl-[acyl-carrier protein] <=> 3-Oxohexadecanoyl-[acp]. Tetradecanoyl-[acp] + Malonyl-[acyl-carrier protein] <=> 3-Oxohexadecanoyl-[acp] + CO2 + Acyl-carrier protein (R04968, EC 2.3.1.179). Catalysed by 3-oxoacyl-[acyl-carrier-protein] synthase II: fabB.
26) 3-Oxohexadecanoyl-[acp] <=> (3R)-3-Hydroxypalmitoyl-[acyl-carrier protein]. (3R)-3-Hydroxypalmitoyl-[acyl-carrier protein] + NADP+ <=> 3-Oxohexadecanoyl-[acp] + NADPH + H+ (R04543, EC 1.1.1.100). Catalysed by 3-oxoacyl-[acyl-carrier protein] reductase: smi_0845, fabG.
27) (3R)-3-Hydroxypalmitoyl-[acyl-carrier protein] <=> trans-Hexadec-2-enoyl-[acp]. (3R)-3-Hydroxypalmitoyl-[acyl-carrier protein] <=> trans-Hexadec-2-enoyl-[acp] + H2O (R04544, EC 4.2.1.59). Catalysed by 3-hydroxyacyl-[acyl-carrier-protein] dehydratase: fabA.
28) trans-Hexadec-2-enoyl-[acp] <=> Hexadecanoyl-[acp]. Hexadecanoyl-[acp] + NAD+ <=> trans-Hexadec-2-enoyl-[acp] + NADH + H+ (R04969, EC 1.3.1.9). Catalysed by enoyl-[acyl-carrier protein] reductase II: fabK.

Valine/isoleucine biosynthesis, pyruvate => valine / 2-oxobutanoate => isoleucine (module M00019, complete in this genome)
1) Pyruvate <=> (S)-2-Acetolactate. (S)-2-Acetolactate + CO2 <=> 2 Pyruvate (R00226, EC 2.2.1.6). Catalysed by acetolactate synthase I/II/III large subunit: ilvB (smi_1825); acetolactate synthase I/III small subunit: ilvN (smi_1824).
2) (S)-2-Acetolactate <=> 3-Hydroxy-3-methyl-2-oxobutanoic acid (R05071, EC 1.1.1.86). Catalysed by ketol-acid reductoisomerase: ilvC (smi_1823).
3) 3-Hydroxy-3-methyl-2-oxobutanoic acid => (R)-2,3-Dihydroxy-3-methylbutanoate. (R)-2,3-Dihydroxy-3-methylbutanoate + NADP+ <=> 3-Hydroxy-3-methyl-2-oxobutanoic acid + NADPH + H+ (R04440, EC 1.1.1.86). Catalysed by ketol-acid reductoisomerase: ilvC.
* Alternative to steps 2-3: (S)-2-Acetolactate => (R)-2,3-Dihydroxy-3-methylbutanoate. (R)-2,3-Dihydroxy-3-methylbutanoate + NADP+ <=> (S)-2-Acetolactate + NADPH + H+ (R04439, EC 1.1.1.86). Catalysed by ketol-acid reductoisomerase: ilvC.
4) (R)-2,3-Dihydroxy-3-methylbutanoate <=> 3-Methyl-2-oxobutanoic acid. (R)-2,3-Dihydroxy-3-methylbutanoate <=> 3-Methyl-2-oxobutanoic acid + H2O (R04441, EC 4.2.1.9). Catalysed by dihydroxy-acid dehydratase: ilvD (smi_0113).
5) 3-Methyl-2-oxobutanoic acid <=> L-Valine. L-Valine + 2-Oxoglutarate <=> 3-Methyl-2-oxobutanoic acid + L-Glutamate (R01214, EC 2.6.1.42). Catalysed by branched-chain amino acid aminotransferase: ilvE (smi_0906).
6) New starting compound: 2-Oxobutanoate <=> (S)-2-Aceto-2-hydroxybutanoate. Pyruvate + 2-Oxobutanoate <=> (S)-2-Aceto-2-hydroxybutanoate + CO2 (R08648, EC 2.2.1.6). Catalysed by acetolactate synthase I/II/III large subunit: ilvB; acetolactate synthase I/III small subunit: ilvN.
7) (S)-2-Aceto-2-hydroxybutanoate <=> (R)-3-Hydroxy-3-methyl-2-oxopentanoate (R05069, EC 1.1.1.86). Catalysed by ketol-acid reductoisomerase: ilvC.
8) (R)-3-Hydroxy-3-methyl-2-oxopentanoate => (R)-2,3-Dihydroxy-3-methylpentanoate. (R)-2,3-Dihydroxy-3-methylpentanoate + NADP+ <=> (R)-3-Hydroxy-3-methyl-2-oxopentanoate + NADPH + H+ (R05068, EC 1.1.1.86). Catalysed by ketol-acid reductoisomerase: ilvC.
9) (R)-2,3-Dihydroxy-3-methylpentanoate <=> (S)-3-Methyl-2-oxopentanoic acid. (R)-2,3-Dihydroxy-3-methylpentanoate <=> (S)-3-Methyl-2-oxopentanoic acid + H2O (R05070, EC 4.2.1.9). Catalysed by dihydroxy-acid dehydratase: ilvD.
10) (S)-3-Methyl-2-oxopentanoic acid <=> L-Isoleucine. L-Isoleucine + 2-Oxoglutarate <=> (S)-3-Methyl-2-oxopentanoic acid + L-Glutamate (R02199, EC 2.6.1.42). Catalysed by branched-chain amino acid aminotransferase: ilvE.

De novo purine biosynthesis, PRPP + glutamine => IMP (module M00048, complete in this genome)
1) 5-Phospho-alpha-D-ribose 1-diphosphate + L-Glutamine <=> 5-Phosphoribosylamine. 5-Phosphoribosylamine + Diphosphate + L-Glutamate <=> L-Glutamine + 5-Phospho-alpha-D-ribose 1-diphosphate + H2O (R01072, EC 2.4.2.14). Catalysed by amidophosphoribosyltransferase: purF (smi_0068).
2) 5-Phosphoribosylamine <=> 5'-Phosphoribosylglycinamide. ATP + 5-Phosphoribosylamine + Glycine <=> ADP + Orthophosphate + 5'-Phosphoribosylglycinamide (R04144, EC 6.3.4.13). Catalysed by phosphoribosylamine---glycine ligase: purD (smi_0073).
3) 5'-Phosphoribosylglycinamide <=> 5'-Phosphoribosyl-N-formylglycinamide. 10-Formyltetrahydrofolate + 5'-Phosphoribosylglycinamide <=> Tetrahydrofolate + 5'-Phosphoribosyl-N-formylglycinamide (R04325, EC 2.1.2.2). Catalysed by phosphoribosylglycinamide formyltransferase 1: purN (smi_0070).
4) 5'-Phosphoribosyl-N-formylglycinamide <=> 2-(Formamido)-N1-(5'-phosphoribosyl)acetamidine. ATP + 5'-Phosphoribosyl-N-formylglycinamide + L-Glutamine + H2O <=> ADP + Orthophosphate + 2-(Formamido)-N1-(5'-phosphoribosyl)acetamidine + L-Glutamate (R04463, EC 6.3.5.3). Catalysed by phosphoribosylformylglycinamidine synthase: purL (smi_0067).
5) 2-(Formamido)-N1-(5'-phosphoribosyl)acetamidine <=> Aminoimidazole ribotide. ATP + 2-(Formamido)-N1-(5'-phosphoribosyl)acetamidine <=> ADP + Orthophosphate + Aminoimidazole ribotide (R04208, EC 6.3.3.1). Catalysed by phosphoribosylformylglycinamidine cyclo-ligase: purM (smi_0069).
6) Aminoimidazole ribotide <=> 5-Carboxyamino-1-(5-phospho-D-ribosyl)imidazole. ATP + Aminoimidazole ribotide + HCO3- <=> ADP + Orthophosphate + 5-Carboxyamino-1-(5-phospho-D-ribosyl)imidazole (R07404, EC 6.3.4.18). Catalysed by 5-(carboxyamino)imidazole ribonucleotide synthase: purK (smi_0075).
7) 5-Carboxyamino-1-(5-phospho-D-ribosyl)imidazole <=> 1-(5-Phospho-D-ribosyl)-5-amino-4-imidazolecarboxylate (R07405, EC 5.4.99.18). Catalysed by 5-(carboxyamino)imidazole ribonucleotide mutase: purE (smi_0074).
8) 1-(5-Phospho-D-ribosyl)-5-amino-4-imidazolecarboxylate <=> 1-(5'-Phosphoribosyl)-5-amino-4-(N-succinocarboxamide)-imidazole. ATP + 1-(5-Phospho-D-ribosyl)-5-amino-4-imidazolecarboxylate + L-Aspartate <=> ADP + Orthophosphate + 1-(5'-Phosphoribosyl)-5-amino-4-(N-succinocarboxamide)-imidazole (R04591, EC 6.3.2.6). Catalysed by phosphoribosylaminoimidazole-succinocarboxamide synthase: purC (smi_0066).
9) 1-(5'-Phosphoribosyl)-5-amino-4-(N-succinocarboxamide)-imidazole <=> 1-(5'-Phosphoribosyl)-5-amino-4-imidazolecarboxamide. 1-(5'-Phosphoribosyl)-5-amino-4-(N-succinocarboxamide)-imidazole <=> Fumarate + 1-(5'-Phosphoribosyl)-5-amino-4-imidazolecarboxamide (R04559, EC 4.3.2.2). Catalysed by adenylosuccinate lyase: purB (smi_0076).
10) 1-(5'-Phosphoribosyl)-5-amino-4-imidazolecarboxamide <=> 1-(5'-Phosphoribosyl)-5-formamido-4-imidazolecarboxamide. 10-Formyltetrahydrofolate + 1-(5'-Phosphoribosyl)-5-amino-4-imidazolecarboxamide <=> Tetrahydrofolate + 1-(5'-Phosphoribosyl)-5-formamido-4-imidazolecarboxamide (R04560, EC 2.1.2.3). Catalysed by phosphoribosylaminoimidazolecarboxamide formyltransferase / IMP cyclohydrolase: purH (smi_0072).
11) 1-(5'-Phosphoribosyl)-5-formamido-4-imidazolecarboxamide <=> IMP. IMP + H2O <=> 1-(5'-Phosphoribosyl)-5-formamido-4-imidazolecarboxamide (R01127, EC 3.5.4.10). Catalysed by phosphoribosylaminoimidazolecarboxamide formyltransferase / IMP cyclohydrolase: purH.

Glycolysis (Embden-Meyerhof pathway), glucose => pyruvate (module M00001, complete in this genome)
1) alpha-D-Glucose <=> alpha-D-Glucose 6-phosphate. ATP + alpha-D-Glucose <=> ADP + alpha-D-Glucose 6-phosphate (R01786, EC 2.7.1.2). Catalysed by glucokinase: glk (smi_1478).
2) alpha-D-Glucose 6-phosphate <=> D-Fructose 6-phosphate (R13199, EC 5.3.1.9). Catalysed by glucose-6-phosphate isomerase: gpi (smi_0157).
3) D-Fructose 6-phosphate <=> D-Fructose 1,6-bisphosphate. ATP + D-Fructose 6-phosphate <=> ADP + D-Fructose 1,6-bisphosphate (R00756, EC 2.7.1.11). Catalysed by 6-phosphofructokinase 1: pfkA (smi_1004).
4) D-Fructose 1,6-bisphosphate <=> Glycerone phosphate + D-Glyceraldehyde 3-phosphate (R01068, EC 4.1.2.13). Catalysed by fructose-bisphosphate aldolase, class II: smi_0695.
5) Glycerone phosphate <=> D-Glyceraldehyde 3-phosphate. D-Glyceraldehyde 3-phosphate <=> Glycerone phosphate (R01015, EC 5.3.1.1). Catalysed by triosephosphate isomerase (TIM): smi_1564.
6) D-Glyceraldehyde 3-phosphate <=> 3-Phospho-D-glyceroyl phosphate. D-Glyceraldehyde 3-phosphate + Orthophosphate + NAD+ <=> 3-Phospho-D-glyceroyl phosphate + NADH + H+ (R01061, EC 1.2.1.12). Catalysed by glyceraldehyde 3-phosphate dehydrogenase (phosphorylating): gapA (smi_0232).
7) 3-Phospho-D-glyceroyl phosphate <=> 3-Phospho-D-glycerate. ATP + 3-Phospho-D-glycerate <=> ADP + 3-Phospho-D-glyceroyl phosphate (R01512, EC 2.7.2.3). Catalysed by phosphoglycerate kinase: pgk (smi_0346).
8) 3-Phospho-D-glycerate <=> 2-Phospho-D-glycerate. 2-Phospho-D-glycerate <=> 3-Phospho-D-glycerate (R01518, EC 5.4.2.11). Catalysed by 2,3-bisphosphoglycerate-dependent phosphoglycerate mutase: smi_0629, phosphoglycerate (smi_0700).
9) 2-Phospho-D-glycerate <=> Phosphoenolpyruvate. 2-Phospho-D-glycerate <=> Phosphoenolpyruvate + H2O (R00658, EC 4.2.1.11). Catalysed by enolase 1/2/3: eno (smi_1159).
10) Phosphoenolpyruvate <=> Pyruvate. ATP + Pyruvate <=> ADP + Phosphoenolpyruvate (R00200, EC 2.7.1.40). Catalysed by pyruvate kinase: pykF (smi_1005).

Methionine biosynthesis, aspartate => homoserine => methionine (module M00017, complete in this genome)
1) L-Aspartate <=> 4-Phospho-L-aspartate. ATP + L-Aspartate <=> ADP + 4-Phospho-L-aspartate (R00480, EC 2.7.2.4). Catalysed by aspartate kinase: smi_1687.
2) 4-Phospho-L-aspartate <=> L-Aspartate 4-semialdehyde. L-Aspartate 4-semialdehyde + Orthophosphate + NADP+ <=> 4-Phospho-L-aspartate + NADPH + H+ (R02291, EC 1.2.1.11). Catalysed by aspartate-semialdehyde dehydrogenase: asd (smi_1133).
3) L-Aspartate 4-semialdehyde <=> L-Homoserine. L-Homoserine + NAD+ <=> L-Aspartate 4-semialdehyde + NADH + H+ (R01773, EC 1.1.1.3). Catalysed by homoserine dehydrogenase: thrA (smi_0773). Alternatively: L-Homoserine + NADP+ <=> L-Aspartate 4-semialdehyde + NADPH + H+ (R01775, EC 1.1.1.3). Catalysed by homoserine dehydrogenase: thrA.
4) L-Homoserine <=> O-Succinyl-L-homoserine. Succinyl-CoA + L-Homoserine <=> CoA + O-Succinyl-L-homoserine (R01777, EC 2.3.1.46). Catalysed by homoserine O-succinyltransferase/O-acetyltransferase: smi_1566.
5) O-Succinyl-L-homoserine <=> L-Cystathionine. O-Succinyl-L-homoserine + L-Cysteine <=> L-Cystathionine + Succinate (R03260, EC 2.5.1.48). Catalysed by cystathionine gamma-synthase: smi_1508.
6) From the product of step 3: L-Homoserine <=> O-Phospho-L-homoserine. ATP + L-Homoserine <=> ADP + O-Phospho-L-homoserine (R01771, EC 2.7.1.39). Catalysed by homoserine kinase: thrB (smi_0774).
7) O-Phospho-L-homoserine <=> L-Cystathionine. Reaction R13363. No gene is listed for this step.
8) L-Cystathionine <=> L-Homocysteine. L-Cystathionine + H2O <=> L-Homocysteine + Ammonia + Pyruvate (R01286, EC 4.4.1.13). Catalysed by cysteine-S-conjugate beta-lyase: smi_1507.
9) L-Homocysteine <=> L-Methionine. 5-Methyltetrahydropteroyltri-L-glutamate + L-Homocysteine <=> Tetrahydropteroyltri-L-glutamate + L-Methionine (R04405, EC 2.1.1.14). Catalysed by 5-methyltetrahydropteroyltriglutamate--homocysteine methyltransferase: smi_1600.

Deoxyribonucleotide biosynthesis, ADP/GDP/CDP/UDP => dATP/dGTP/dCTP/dUTP (module M00053, complete in this genome)
1) ADP <=> dADP. dADP + Thioredoxin disulfide + H2O <=> Thioredoxin + ADP (R02017, EC 1.17.4.1). Catalysed by ribonucleoside-diphosphate reductase alpha chain: nrdE (smi_1043); ribonucleoside-diphosphate reductase beta chain: nrdF (smi_1042).
2) dADP <=> dATP. ATP + dADP <=> ADP + dATP (R01137, EC 2.7.4.6). Catalysed by nucleoside-diphosphate kinase: ndk (smi_1845).
3) New starting compound: GDP <=> dGDP. dGDP + Thioredoxin disulfide + H2O <=> GDP + Thioredoxin (R02019, EC 1.17.4.1). Catalysed by ribonucleoside-diphosphate reductase alpha chain: nrdE; ribonucleoside-diphosphate reductase beta chain: nrdF.
4) dGDP <=> dGTP. ATP + dGDP <=> ADP + dGTP (R01857, EC 2.7.4.6). Catalysed by nucleoside-diphosphate kinase: ndk.
5) New starting compound: CDP <=> dCDP. dCDP + Thioredoxin disulfide + H2O <=> Thioredoxin + CDP (R02024, EC 1.17.4.1). Catalysed by ribonucleoside-diphosphate reductase alpha chain: nrdE; ribonucleoside-diphosphate reductase beta chain: nrdF.
6) dCDP <=> dCTP. ATP + dCDP <=> ADP + dCTP (R02326, EC 2.7.4.6). Catalysed by nucleoside-diphosphate kinase: ndk.
7) New starting compound: UDP <=> dUDP. dUDP + Thioredoxin disulfide + H2O <=> Thioredoxin + UDP (R02018, EC 1.17.4.1). Catalysed by ribonucleoside-diphosphate reductase alpha chain: nrdE; ribonucleoside-diphosphate reductase beta chain: nrdF.
8) dUDP <=> dUTP. ATP + dUDP <=> ADP + dUTP (R02331, EC 2.7.4.6). Catalysed by nucleoside-diphosphate kinase: ndk.

PreQ1 biosynthesis, GTP => 7-Aminomethyl-7-deazaguanine (module M00988, complete in this genome)
1) GTP <=> Formamidopyrimidine nucleoside triphosphate. GTP + H2O <=> Formamidopyrimidine nucleoside triphosphate (R00428, EC 3.5.4.16). Catalysed by GTP cyclohydrolase IA: sulC (smi_0281).
2) Formamidopyrimidine nucleoside triphosphate <=> 2,5-Diaminopyrimidine nucleoside triphosphate. Formamidopyrimidine nucleoside triphosphate + H2O <=> 2,5-Diaminopyrimidine nucleoside triphosphate + Formate (R05046, EC 3.5.4.16). Catalysed by GTP cyclohydrolase IA: sulC.
3) 2,5-Diaminopyrimidine nucleoside triphosphate <=> 2,5-Diamino-6-(5'-triphosphoryl-3',4'-trihydroxy-2'-oxopentyl)-amino-4-oxopyrimidine (R05048, EC 3.5.4.16). Catalysed by GTP cyclohydrolase IA: sulC.
4) 2,5-Diamino-6-(5'-triphosphoryl-3',4'-trihydroxy-2'-oxopentyl)-amino-4-oxopyrimidine <=> 7,8-Dihydroneopterin 3'-triphosphate. 7,8-Dihydroneopterin 3'-triphosphate + H2O <=> 2,5-Diamino-6-(5'-triphosphoryl-3',4'-trihydroxy-2'-oxopentyl)-amino-4-oxopyrimidine (R04639, EC 3.5.4.16). Catalysed by GTP cyclohydrolase IA: sulC.
5) 7,8-Dihydroneopterin 3'-triphosphate <=> 6-Carboxy-5,6,7,8-tetrahydropterin. 7,8-Dihydroneopterin 3'-triphosphate + H2O <=> 6-Carboxy-5,6,7,8-tetrahydropterin + Acetaldehyde + Triphosphate (R09959, EC 4.1.2.50). Catalysed by 6-pyruvoyltetrahydropterin/6-carboxytetrahydropterin synthase: smi_0571.
6) 6-Carboxy-5,6,7,8-tetrahydropterin <=> 7-Carboxy-7-carbaguanine. 6-Carboxy-5,6,7,8-tetrahydropterin <=> 7-Carboxy-7-carbaguanine + Ammonia (R10002, EC 4.3.99.3). Catalysed by 7-carboxy-7-deazaguanine synthase: smi_0570.
7) 7-Carboxy-7-carbaguanine <=> 7-Cyano-7-carbaguanine. 2 ATP + Ammonia + 7-Carboxy-7-carbaguanine <=> 2 AMP + 2 Diphosphate + 7-Cyano-7-carbaguanine (R09978, EC 6.3.4.20). Catalysed by 7-cyano-7-deazaguanine synthase: queC (smi_0572).
8) 7-Cyano-7-carbaguanine <=> 7-Aminomethyl-7-carbaguanine. 7-Aminomethyl-7-carbaguanine + 2 NADP+ <=> 7-Cyano-7-carbaguanine + 2 NADPH + 2 H+ (R07605, EC 1.7.1.13). Catalysed by 7-cyano-7-deazaguanine reductase: smi_0569.

UDP-MurNAc biosynthesis, Fru-6P => UDP-MurNAc (module M00995, complete in this genome)
1) D-Fructose 6-phosphate <=> D-Glucosamine 6-phosphate. L-Glutamine + D-Fructose 6-phosphate <=> L-Glutamate + D-Glucosamine 6-phosphate (R00768, EC 2.6.1.16). Catalysed by glutamine---fructose-6-phosphate transaminase (isomerizing): glmS (smi_1850).
2) D-Glucosamine 6-phosphate <=> alpha-D-Glucosamine 1-phosphate. alpha-D-Glucosamine 1-phosphate <=> D-Glucosamine 6-phosphate (R02060, EC 5.4.2.10). Catalysed by phosphoglucosamine mutase: smi_1550.
3) alpha-D-Glucosamine 1-phosphate <=> N-Acetyl-alpha-D-glucosamine 1-phosphate. Acetyl-CoA + alpha-D-Glucosamine 1-phosphate <=> CoA + N-Acetyl-alpha-D-glucosamine 1-phosphate (R05332, EC 2.3.1.157). Catalysed by bifunctional UDP-N-acetylglucosamine pyrophosphorylase / glucosamine-1-phosphate N-acetyltransferase: gcaD (smi_1291).
4) N-Acetyl-alpha-D-glucosamine 1-phosphate <=> UDP-N-acetyl-alpha-D-glucosamine. UTP + N-Acetyl-alpha-D-glucosamine 1-phosphate <=> Diphosphate + UDP-N-acetyl-alpha-D-glucosamine (R00416, EC 2.7.7.23). Catalysed by bifunctional UDP-N-acetylglucosamine pyrophosphorylase / glucosamine-1-phosphate N-acetyltransferase: gcaD.
5) UDP-N-acetyl-alpha-D-glucosamine <=> UDP-N-acetyl-3-(1-carboxyvinyl)-D-glucosamine. Phosphoenolpyruvate + UDP-N-acetyl-alpha-D-glucosamine <=> UDP-N-acetyl-3-(1-carboxyvinyl)-D-glucosamine + Orthophosphate (R00660, EC 2.5.1.7). Catalysed by UDP-N-acetylglucosamine 1-carboxyvinyltransferase: murA (smi_0317), murZ (smi_1157).
6) UDP-N-acetyl-3-(1-carboxyvinyl)-D-glucosamine <=> UDP-N-acetylmuramate. UDP-N-acetylmuramate + NAD+ <=> UDP-N-acetyl-3-(1-carboxyvinyl)-D-glucosamine + NADH + H+ (R03191, EC 1.3.1.98). Catalysed by UDP-N-acetylmuramate dehydrogenase: murB (smi_0742). Alternatively: UDP-N-acetylmuramate + NADP+ <=> UDP-N-acetyl-3-(1-carboxyvinyl)-D-glucosamine + NADPH + H+ (R03192, EC 1.3.1.98). Catalysed by UDP-N-acetylmuramate dehydrogenase: murB.

Tryptophan biosynthesis, chorismate => tryptophan (module M00023, complete in this genome)
1) Chorismate <=> Anthranilate. Chorismate + Ammonia <=> Anthranilate + Pyruvate + H2O (R00985, EC 4.1.3.27). Catalysed by anthranilate synthase component I: smi_0541; anthranilate synthase component II: smi_0542. Alternatively: Chorismate + L-Glutamine <=> Anthranilate + Pyruvate + L-Glutamate (R00986, EC 4.1.3.27). Catalysed by anthranilate synthase component I: smi_0541; anthranilate synthase component II: smi_0542.
2) Anthranilate <=> N-(5-Phospho-D-ribosyl)anthranilate. N-(5-Phospho-D-ribosyl)anthranilate + Diphosphate <=> Anthranilate + 5-Phospho-alpha-D-ribose 1-diphosphate (R01073, EC 2.4.2.18). Catalysed by anthranilate phosphoribosyltransferase: smi_0543.
3) N-(5-Phospho-D-ribosyl)anthranilate <=> 1-(2-Carboxyphenylamino)-1-deoxy-D-ribulose 5-phosphate (R03509, EC 5.3.1.24). Catalysed by phosphoribosylanthranilate isomerase: smi_0545.
4) 1-(2-Carboxyphenylamino)-1-deoxy-D-ribulose 5-phosphate <=> Indoleglycerol phosphate. 1-(2-Carboxyphenylamino)-1-deoxy-D-ribulose 5-phosphate <=> Indoleglycerol phosphate + CO2 + H2O (R03508, EC 4.1.1.48). Catalysed by indole-3-glycerol phosphate synthase: smi_0544.
5) Indoleglycerol phosphate <=> L-Tryptophan. L-Serine + Indoleglycerol phosphate <=> L-Tryptophan + D-Glyceraldehyde 3-phosphate + H2O (R02722, EC 4.2.1.20). Catalysed by tryptophan synthase alpha chain: smi_0547; tryptophan synthase beta chain: smi_0546.

Pyrimidine deoxyribonucleotide biosynthesis, UDP => dTTP (module M00938, complete in this genome)
1) UDP <=> dUDP. Reaction R02018 (nrdE, nrdF), as in step 7 of module M00053.
2) dUDP <=> dUTP. Reaction R02331 (ndk), as in step 8 of module M00053.
3) dUTP <=> dUMP. dUTP + H2O <=> dUMP + Diphosphate (R02100, EC 3.6.1.23). Catalysed by dUTP diphosphatase: dut (smi_0026).
4) dUMP <=> dTMP. dUMP + 5,10-Methylenetetrahydrofolate <=> Dihydrofolate + dTMP (R02101, EC 2.1.1.45). Catalysed by thymidylate synthase: smi_1477.
5) dTMP <=> dTDP. ATP + dTMP <=> ADP + dTDP (R02094, EC 2.7.4.9). Catalysed by dTMP kinase: tmk (smi_0938).
6) dTDP <=> dTTP. ATP + dTDP <=> ADP + dTTP (R02093, EC 2.7.4.6). Catalysed by nucleoside-diphosphate kinase: ndk.

Guanine ribonucleotide biosynthesis, IMP => GDP,GTP (module M00050, complete in this genome)
1) IMP <=> Xanthosine 5'-phosphate. IMP + NAD+ + H2O <=> Xanthosine 5'-phosphate + NADH + H+ (R01130, EC 1.1.1.205). Catalysed by IMP dehydrogenase: guaB (smi_2075).
2) Xanthosine 5'-phosphate <=> GMP. ATP + Xanthosine 5'-phosphate + Ammonia <=> AMP + Diphosphate + GMP (R01230, EC 6.3.5.2). Catalysed by GMP synthase (glutamine-hydrolysing): smi_0878, guaA (smi_1342). Alternatively: ATP + Xanthosine 5'-phosphate + L-Glutamine + H2O <=> AMP + Diphosphate + GMP + L-Glutamate (R01231, EC 6.3.5.2). Catalysed by GMP synthase (glutamine-hydrolysing): smi_0878, guaA.
3) GMP <=> GDP. ATP + GMP <=> ADP + GDP (R00332, EC 2.7.4.8). Catalysed by guanylate kinase: smi_1628.
4) GDP <=> GTP. ATP + GDP <=> ADP + GTP (R00330, EC 2.7.4.6). Catalysed by nucleoside-diphosphate kinase: ndk.

Pyrimidine ribonucleotide biosynthesis, UMP => UDP/UTP,CDP/CTP (module M00052, complete in this genome)
1) UMP <=> UDP. ATP + UMP <=> ADP + UDP (R00158, EC 2.7.4.22). Catalysed by uridylate kinase: pyrH (smi_0949).
2) UDP <=> UTP. ATP + UDP <=> ADP + UTP (R00156, EC 2.7.4.6). Catalysed by nucleoside-diphosphate kinase: ndk.
3) UTP <=> CTP. ATP + UTP + Ammonia <=> ADP + Orthophosphate + CTP (R00571, EC 6.3.4.2). Catalysed by CTP synthase: pyrG (smi_0401). Alternatively: ATP + UTP + L-Glutamine + H2O <=> ADP + Orthophosphate + CTP + L-Glutamate (R00573, EC 6.3.4.2). Catalysed by CTP synthase: pyrG.
4) CTP <=> CDP. ATP + CDP <=> ADP + CTP (R00570, EC 2.7.4.6). Catalysed by nucleoside-diphosphate kinase: ndk.

Pentose phosphate pathway, oxidative phase, glucose-6P => ribulose-5P (module M00006, complete in this genome)
1) beta-D-Glucose 6-phosphate <=> D-Glucono-1,5-lactone 6-phosphate. beta-D-Glucose 6-phosphate + NADP+ <=> D-Glucono-1,5-lactone 6-phosphate + NADPH + H+ (R02736, EC 1.1.1.363, 1.1.1.49). Catalysed by glucose-6-phosphate 1-dehydrogenase: zwf (smi_1205). Alternatively: beta-D-Glucose 6-phosphate + NAD+ <=> D-Glucono-1,5-lactone 6-phosphate + NADH + H+ (R10907, EC 1.1.1.363). Catalysed by glucose-6-phosphate 1-dehydrogenase: zwf.
2) D-Glucono-1,5-lactone 6-phosphate <=> 6-Phospho-D-gluconate. D-Glucono-1,5-lactone 6-phosphate + H2O <=> 6-Phospho-D-gluconate (R02035, EC 3.1.1.31). Catalysed by 6-phosphogluconolactonase: ybhE (smi_1304).
3) 6-Phospho-D-gluconate <=> D-Ribulose 5-phosphate. 6-Phospho-D-gluconate + NADP+ <=> D-Ribulose 5-phosphate + CO2 + NADPH + H+ (R01528, EC 1.1.1.44). Catalysed by 6-phosphogluconate dehydrogenase: gnd (smi_1750). Alternatively: 6-Phospho-D-gluconate + NAD+ <=> D-Ribulose 5-phosphate + CO2 + NADH + H+ (R10221, EC 1.1.1.343). Catalysed by 6-phosphogluconate dehydrogenase: gnd.

Ascorbate degradation, ascorbate => D-xylulose-5P (module M00550, complete in this genome)
1) Ascorbate <=> L-Ascorbate 6-phosphate. Protein N(pi)-phospho-L-histidine + Ascorbate <=> Protein histidine + L-Ascorbate 6-phosphate (R07671, EC 2.7.1.194). Catalysed by ascorbate PTS system EIIA or EIIAB component: smi_0221; ascorbate PTS system EIIB component: smi_0109, smi_0220.
2) L-Ascorbate 6-phosphate <=> 3-Dehydro-L-gulonate 6-phosphate. L-Ascorbate 6-phosphate + H2O <=> 3-Dehydro-L-gulonate 6-phosphate (R07677, EC 3.1.1.-). Catalysed by L-ascorbate 6-phosphate lactonase: smi_0226.
3) 3-Dehydro-L-gulonate 6-phosphate <=> L-Xylulose 5-phosphate. 3-Dehydro-L-gulonate 6-phosphate + H+ <=> L-Xylulose 5-phosphate + CO2 (R07125, EC 4.1.1.85). Catalysed by 3-dehydro-L-gulonate-6-phosphate decarboxylase: sgh (smi_0222).
4) L-Xylulose 5-phosphate <=> L-Ribulose 5-phosphate. L-Ribulose 5-phosphate <=> L-Xylulose 5-phosphate (R03244, EC 5.1.3.22). Catalysed by L-ribulose-5-phosphate 3-epimerase: sga (smi_0223).
5) L-Ribulose 5-phosphate <=> D-Xylulose 5-phosphate (R05850, EC 5.1.3.4). Catalysed by L-ribulose-5-phosphate 4-epimerase: araD (smi_0224).

Adenine ribonucleotide biosynthesis, IMP => ADP,ATP (module M00049, complete in this genome)
1) IMP <=> N6-(1,2-Dicarboxyethyl)-AMP. GTP + IMP + L-Aspartate <=> GDP + Orthophosphate + N6-(1,2-Dicarboxyethyl)-AMP (R01135, EC 6.3.4.4). Catalysed by adenylosuccinate synthase: purA (smi_0022).
2) N6-(1,2-Dicarboxyethyl)-AMP <=> AMP. N6-(1,2-Dicarboxyethyl)-AMP <=> Fumarate + AMP (R01083, EC 4.3.2.2). Catalysed by adenylosuccinate lyase: purB.
3) AMP <=> ADP. ATP + AMP <=> 2 ADP (R00127, EC 2.7.4.3). Catalysed by adenylate kinase: adk (smi_1884).
4) ADP <=> ATP. ATP + NDP <=> ADP + Nucleoside triphosphate (R00331, EC 2.7.4.6). Catalysed by nucleoside-diphosphate kinase: ndk.

C1-unit interconversion, prokaryotes (module M00140, complete in this genome)
1) Tetrahydrofolate <=> 5,10-Methylenetetrahydrofolate. 5,10-Methylenetetrahydrofolate + Glycine + H2O <=> Tetrahydrofolate + L-Serine (R00945, EC 2.1.2.1). Catalysed by glycine hydroxymethyltransferase: glyA (smi_1123).
